Cardiolipin Biosynthesis CL(16:0/16:0/16:0/16:0) (SMP0080867, PW081883)

Organism: Arabidopsis thaliana
Category: Metabolite Pathway / Metabolic

Summary
Cardiolipin (CL) is an important component of the inner mitochondrial membrane, and it is essential for the optimal function of numerous enzymes that are involved in mitochondrial energy metabolism (Wikipedia). Cardiolipin biosynthesis occurs mainly in the mitochondria. All membrane-localized enzymes are coloured dark green in the image. First, dihydroxyacetone phosphate (or glycerone phosphate) from glycolysis is used by the chloroplastic enzyme glycerol-3-phosphate dehydrogenase [NAD(+)] to synthesize sn-glycerol 3-phosphate. Second, the mitochondrial enzyme glycerol-3-phosphate acyltransferase esterifies an acyl-group to the sn-1 position of sn-glycerol 3-phosphate to form 1-acyl-sn-glycerol 3-phosphate (lysophosphatidic acid or LPA). Third, the enzyme 1-acyl-sn-glycerol-3-phosphate acyltransferase converts LPA into phosphatidic acid (PA or 1,2-diacyl-sn-glycerol 3-phosphate) by esterifying an acyl-group to the sn-2 position of the glycerol backbone. PA is then transferred to the inner mitochondrial membrane to continue cardiolipin synthesis. Fourth, magnesium-dependent phosphatidate cytidylyltransferase catalyzes the conversion of PA into CDP-diacylglycerol. Fifth, CDP-diacylglycerol--glycerol-3-phosphate 3-phosphatidyltransferase synthesizes phosphatidylglycerophosphate (PGP). Sixth, phosphatidylglycerophosphatase and protein-tyrosine phosphatase dephosphorylates PGP to form phosphatidylglycerol (PG). Last, cardiolipin synthase catalyzes the synthesis of cardiolipin by transferring a phosphatidyl group from a second CDP-diacylglycerol to PG. It requires a divalent metal cation cofactor.

Proteins
Cardiolipin synthase (CMP-forming), mitochondrial (CLS, Q93YW7); Phosphatidate cytidylyltransferase 1 (CDS1, O04928); 1-acyl-sn-glycerol-3-phosphate acyltransferase 3 (LPAT3, Q9SYC8); Putative dual specificity protein phosphatase DSP8 (AT2G35680, Q9ZQP1); glycerol-3-phosphate acyltransferase 1 (GPAT1, Q9SHJ5); CDP-diacylglycerol--glycerol-3-phosphate 3-phosphatidyltransferase 1, chloroplastic (PGP1, O80952); Glycerol-3-phosphate dehydrogenase [NAD(+)] 1, chloroplastic (DHAPRD, Q9SCX9)

Metabolites
CDP-DG(16:0/16:0); CL(16:0/16:0/16:0/16:0); Coenzyme A; Cytidine monophosphate; Cytidine triphosphate; Dihydroxyacetone phosphate; Glycerol 3-phosphate; Hydrogen Ion; LPA(16:0/0:0); NAD; NADH; PA(16:0/16:0); PG(16:0/16:0); PGP(16:0/16:0); Palmityl-CoA; Phosphate; Pyrophosphate; Water

Reactions
1. NADH + Dihydroxyacetone phosphate + Hydrogen Ion => NAD + Glycerol 3-phosphate; catalyst: Glycerol-3-phosphate dehydrogenase [NAD(+)], chloroplastic (DHAPRD)
2. Palmityl-CoA + Glycerol 3-phosphate => Coenzyme A + LPA(16:0/0:0); catalyst: glycerol-3-phosphate acyltransferase 1 (GPAT1)
3. Palmityl-CoA + LPA(16:0/0:0) => Coenzyme A + PA(16:0/16:0); catalyst: 1-acyl-sn-glycerol-3-phosphate acyltransferase 3 (LPAT3)
4. Transport: PA(16:0/16:0) [Mitochondrial Outer Membrane] => PA(16:0/16:0) [Mitochondrial Inner Membrane]
5. Cytidine triphosphate + PA(16:0/16:0) => Pyrophosphate + CDP-DG(16:0/16:0); catalyst: Phosphatidate cytidylyltransferase 1 (CDS1); EC 2.7.7.41
6. Glycerol 3-phosphate + CDP-DG(16:0/16:0) => Cytidine monophosphate + PGP(16:0/16:0); catalyst: CDP-diacylglycerol--glycerol-3-phosphate 3-phosphatidyltransferase 1, chloroplastic (PGP1); EC 2.7.8.5
7. Water + PGP(16:0/16:0) => PG(16:0/16:0) + Phosphate; catalyst: Putative dual specificity protein phosphatase DSP8 (AT2G35680)
8. PG(16:0/16:0) + CDP-DG(16:0/16:0) => Cytidine monophosphate + CL(16:0/16:0/16:0/16:0); catalyst: Cardiolipin synthase (CMP-forming), mitochondrial (CLS)

Linked pathways
Glycolysis via Dihydroxyacetone phosphate

References
PMID 22409430, PMID 22303259, PMID 9628582, PMID 27862469, PMID 14593172, PMID 12897259, PMID 11130712, PMID 14993207, PMID 9085581, PMID 12068104, PMID 10617197